# beta-Lactam resistance - Corynebacterium pseudotuberculosis 1002
KEGG pathway cpk01501
Organism: Corynebacterium pseudotuberculosis 1002 (Prokaryotes > Bacteria > Actinomycetota > Corynebacterium)
Projected from a reference pathway through KEGG orthologs, so not all of it need apply to this organism.
Class: Human Diseases > Drug resistance: antimicrobial

The beta-lactam antibiotics are the most widely used group of antibiotics, which exert their effect by interfering with the structural crosslinking of peptidoglycans in bacterial cell walls. Over the past decades, a rapid increase in the number of beta-lactam-resistant clinical isolates is observed. Bacterial resistance to beta-lactam antibiotics can be achieved by any of the following strategies: producing inactivating enzymes called beta-lactamases, altering the beta-lactam targets of penicillin-binding proteins (PBPs), reducing transport of beta-lactams into the periplasmic space via changes in porins, and using the mechanisms for exclusion of beta-lactams by way of efflux pumps. Resistance may result from intrinsic properties of organisms, through gene mutations, and through plasmid- and transposon-specified genes.

[Interactions and regulation (reference wiring, genes placed by orthology)]
beta-Lactam antibiotics inhibits CP1002_06090 [ftsI].
beta-Lactam antibiotics indirectly activates CP1002_09320 [oppA]/CP1002_09310 [oppC]/CP1002_09305 [oppF].
CP1002_09320 [oppA]/CP1002_09310 [oppC]/CP1002_09305 [oppF] indirectly activates CP1002_03370 [nagZ].

[Genes]
CP1002_03370: glycoside hydrolase family 3 protein [K01207; EC 3.2.1.52]
CP1002_09320: ABC transporter substrate-binding protein [K15580]
CP1002_09310: ABC transporter permease [K15582]
CP1002_09305: ABC transporter ATP-binding protein [K10823]
CP1002_06090: penicillin-binding protein 2 [K03587; EC 3.4.16.4]
